Cardiolipin Biosynthesis CL(22:5(7Z,10Z,13Z,16Z,19Z)/22:5(4Z,7Z,10Z,13Z,16Z)/22:6(4Z,7Z,10Z,13Z,16Z,19Z)/18:0) (SMP0080322, PW081338)

Organism: Bos taurus
Category: Metabolic
Propagated by homology from PW031004

Description
Cardiolipin (CL) is an important component of the inner mitochondrial membrane where it constitutes about 20% of the total lipid composition. It is essential for the optimal function of numerous enzymes that are involved in mitochondrial energy metabolism. (Wikipedia) Cardiolipin biosynthesis occurs mainly in the mitochondria, but there also exists an alternative synthesis route for CDP-diacylglycerol that takes place in the endoplasmic reticulum. This second route may supplement this pathway. All membrane-localized enzymes are coloured dark green in the image. First, dihydroxyacetone phosphate (or glycerone phosphate) from glycolysis is used by the cytosolic enzyme glycerol-3-phosphate dehydrogenase [NAD(+)] to synthesize sn-glycerol 3-phosphate. Second, the mitochondrial outer membrane enzyme glycerol-3-phosphate acyltransferase esterifies an acyl-group to the sn-1 position of sn-glycerol 3-phosphate to form 1-acyl-sn-glycerol 3-phosphate (lysophosphatidic acid or LPA). Third, the enzyme 1-acyl-sn-glycerol-3-phosphate acyltransferase converts LPA into phosphatidic acid (PA or 1,2-diacyl-sn-glycerol 3-phosphate) by esterifying an acyl-group to the sn-2 position of the glycerol backbone. PA is then transferred to the inner mitochondrial membrane to continue cardiolipin synthesis. Fourth, magnesium-dependent phosphatidate cytidylyltransferase catalyzes the conversion of PA into CDP-diacylglycerol. Fifth, CDP-diacylglycerol--glycerol-3-phosphate 3-phosphatidyltransferase synthesizes phosphatidylglycerophosphate (PGP). Sixth, phosphatidylglycerophosphatase and protein-tyrosine phosphatase dephosphorylates PGP to form phosphatidylglycerol (PG). Last, cardiolipin synthase catalyzes the synthesis of cardiolipin by transferring a phosphatidyl group from a second CDP-diacylglycerol to PG. It requires a divalent metal cation cofactor.

Proteins
Glycerol-3-phosphate dehydrogenase [NAD(+)], cytoplasmic (GPD1, Q5EA88); Phosphatidate cytidylyltransferase 2 (CDS2, A0JNC1); Dihydroxyacetone phosphate acyltransferase (GNPAT, A4IF87); CDP-diacylglycerol--glycerol-3-phosphate 3-phosphatidyltransferase, mitochondrial (PGS1, Q2KJ28); CRLS1 protein (CRLS1, A5PJS7); Protein tyrosine phosphatase, mitochondrial 1 (PTPMT1, Q2NKZ7); 1-acyl-sn-glycerol-3-phosphate acyltransferase delta (AGPAT4, Q5E9R2)

Metabolites
CDP-DG(22:5(7Z,10Z,13Z,16Z,19Z)/22:5(4Z,7Z,10Z,13Z,16Z)); CDP-DG(22:6(4Z,7Z,10Z,13Z,16Z,19Z)/18:0); CL(22:5(7Z,10Z,13Z,16Z,19Z)/22:5(4Z,7Z,10Z,13Z,16Z)/22:6(4Z,7Z,10Z,13Z,16Z,19Z)/18:0); Clupanodonoyl-CoA; Coenzyme A; Cytidine monophosphate; Cytidine triphosphate; Dihydroxyacetone phosphate; Glycerol 3-phosphate; Hydrogen Ion; LPA(22:5(7Z,10Z,13Z,16Z,19Z)/0:0); NAD; NADH; Osbondoyl-CoA; PA(22:5(7Z,10Z,13Z,16Z,19Z)/22:5(4Z,7Z,10Z,13Z,16Z)); PG(22:5(7Z,10Z,13Z,16Z,19Z)/22:5(4Z,7Z,10Z,13Z,16Z)); PGP(22:5(7Z,10Z,13Z,16Z,19Z)/22:5(4Z,7Z,10Z,13Z,16Z)); Phosphate; Pyrophosphate; Water

Reactions and transport
1. NADH + Dihydroxyacetone phosphate + Hydrogen Ion => NAD + Glycerol 3-phosphate; catalysed by Glycerol-3-phosphate dehydrogenase [NAD(+)], cytoplasmic (GPD1)
2. Clupanodonoyl-CoA + Glycerol 3-phosphate => Coenzyme A + LPA(22:5(7Z,10Z,13Z,16Z,19Z)/0:0); catalysed by Dihydroxyacetone phosphate acyltransferase (GNPAT)
3. Osbondoyl-CoA + LPA(22:5(7Z,10Z,13Z,16Z,19Z)/0:0) => Coenzyme A + PA(22:5(7Z,10Z,13Z,16Z,19Z)/22:5(4Z,7Z,10Z,13Z,16Z)); catalysed by 1-acyl-sn-glycerol-3-phosphate acyltransferase delta (AGPAT4)
4. Transport: PA(22:5(7Z,10Z,13Z,16Z,19Z)/22:5(4Z,7Z,10Z,13Z,16Z)) [Mitochondrial Outer Membrane] => PA(22:5(7Z,10Z,13Z,16Z,19Z)/22:5(4Z,7Z,10Z,13Z,16Z)) [Mitochondrial Inner Membrane]
5. Cytidine triphosphate + PA(22:5(7Z,10Z,13Z,16Z,19Z)/22:5(4Z,7Z,10Z,13Z,16Z)) => CDP-DG(22:5(7Z,10Z,13Z,16Z,19Z)/22:5(4Z,7Z,10Z,13Z,16Z)) + Pyrophosphate; catalysed by Phosphatidate cytidylyltransferase 2 (CDS2); EC 2.7.7.41
6. CDP-DG(22:5(7Z,10Z,13Z,16Z,19Z)/22:5(4Z,7Z,10Z,13Z,16Z)) + Glycerol 3-phosphate => Cytidine monophosphate + PGP(22:5(7Z,10Z,13Z,16Z,19Z)/22:5(4Z,7Z,10Z,13Z,16Z)); catalysed by CDP-diacylglycerol--glycerol-3-phosphate 3-phosphatidyltransferase, mitochondrial (PGS1); EC 2.7.8.5
7. Water + PGP(22:5(7Z,10Z,13Z,16Z,19Z)/22:5(4Z,7Z,10Z,13Z,16Z)) => PG(22:5(7Z,10Z,13Z,16Z,19Z)/22:5(4Z,7Z,10Z,13Z,16Z)) + Phosphate; catalysed by Protein tyrosine phosphatase, mitochondrial 1 (PTPMT1)
8. PG(22:5(7Z,10Z,13Z,16Z,19Z)/22:5(4Z,7Z,10Z,13Z,16Z)) + CDP-DG(22:6(4Z,7Z,10Z,13Z,16Z,19Z)/18:0) => Cytidine monophosphate + CL(22:5(7Z,10Z,13Z,16Z,19Z)/22:5(4Z,7Z,10Z,13Z,16Z)/22:6(4Z,7Z,10Z,13Z,16Z,19Z)/18:0); catalysed by CRLS1 protein (CRLS1)

Linked pathways
Glycolysis via Dihydroxyacetone phosphate

References
PMID 22409430